1395589.3 (emmamglass/PATHGENN): Chloroalkane and chloroalkene degradation
Organism: Leptospira interrogans serovar Linhai str. 56609
7 reactions and 13 genes.
The model file names no subsystems; reactions are grouped by the subsystem or pathway that their identifiers have in BiGG, VMH, KEGG or MetaCyc, so a group may be only a fragment of its pathway.
Gene identifiers with a prefix, such as lic:LIC_12761, appear to be sequence matches in KEGG and can belong to other species.

1. Chloroacetaldehyde:NAD+ oxidoreductase, EC 1.2.1.-, 1.2.1.3
   2-Chloroethanal + H2O + NAD ⇌ Chloroacetic acid + NADH + 2 H+  (cytosol)
   Genes: lic:LIC_12761 or sld:T261_0279

2. Reduced Ferredoxin:Acetylene Oxidoreductase (Atp-Hydrolysing), EC 1.18.6.1
   Ethyne + H2O + ATP + H+ + Reducedferredoxin ⇌ Ethylene + ADP + Phosphate + Oxidizedferredoxin  (cytosol)
   Genes: ceu:A7L45_06245 or metf:CFE53_03355 or mey:TM49_15590 or ctyk:CTK_C15030

3. cis-1,3-Dichloropropene chlorohydrolase, EC 3.8.1.5
   cis-1,3-Dichloropropene + H2O ⇌ H+ + Cl- + cis-3-Chloro-2-propene-1-ol  (cytosol)
   Genes: rhoz:GXP67_10580

4. 1,2-Dichloroethane halidohydrolase, EC 3.8.1.5
   Dutch liquid + H2O ⇌ 2-Chloroethanol + H+ + Cl-  (cytosol)
   Genes: rhoz:GXP67_10580

5. trans-1,3-Dichloropropene chlorohydrolase, EC 3.8.1.5
   trans-1,3-Dichloropropene + H2O ⇌ trans-3-Chloro-2-propene-1-ol + H+ + Cl-  (cytosol)
   Genes: rhoz:GXP67_10580

6. cis-3-Chloro-2-propene-1-ol:NAD+ oxidoreductase, EC 1.1.1.1
   cis-3-Chloro-2-propene-1-ol + NAD ⇌ cis-3-Chloroallyl aldehyde + NADH + H+  (cytosol)
   Genes: bxe:Bxe_C1266 or lil:LA_0325 or tpe:Tpen_1516 or lic:LIC_11586 or lic:LIC_11357 or lil:LA_3354

7. rxn06890, EC 1.2.1.3
   H2O + cis-3-Chloroallyl aldehyde → cis-3-Chloroacrylic acid + 3 H+  (cytosol)
   Genes: lic:LIC_12761 or sld:T261_0279

Genes: bxe:Bxe_C1266, lil:LA_0325, tpe:Tpen_1516, lic:LIC_11586, lic:LIC_11357, lil:LA_3354, lic:LIC_12761, sld:T261_0279, ceu:A7L45_06245, metf:CFE53_03355, mey:TM49_15590, ctyk:CTK_C15030, rhoz:GXP67_10580